Fatty acid metabolism - Myotis brandtii (Brandt's bat) (part 1 of 2)
KEGG pathway myb01212
Organism: Myotis brandtii (Brandt's bat) (Eukaryotes > Animals > Mammals > Chiroptera)
Genes are placed on KEGG's reference pathway by orthology. The organism may not use every step.
Class: Pathway map

[Fatty acid biosynthesis, elongation (module M00083, complete in this genome)]
1. Acetyl-[acyl-carrier protein] + Malonyl-[acyl-carrier protein] => Acetoacetyl-[acp]. Acetyl-[acyl-carrier protein] + Malonyl-[acyl-carrier protein] <=> Acetoacetyl-[acp] + CO2 + Acyl-carrier protein (R04355, EC 2.3.1.179, 2.3.1.85). Catalysed by fatty acid synthase, animal type: FASN (102251003); 3-oxoacyl-[acyl-carrier-protein] synthase II: OXSM (102253223).
2. Acetoacetyl-[acp] => (3R)-3-Hydroxybutanoyl-[acyl-carrier protein]. (3R)-3-Hydroxybutanoyl-[acyl-carrier protein] + NADP+ <=> Acetoacetyl-[acp] + NADPH + H+ (R04533, EC 2.3.1.85, 1.1.1.-). Catalysed by fatty acid synthase, animal type: FASN; carbonyl reductase 4 / 3-oxoacyl-[acyl-carrier protein] reductase beta subunit: CBR4 (102252651).
3. (3R)-3-Hydroxybutanoyl-[acyl-carrier protein] => But-2-enoyl-[acyl-carrier protein]. (3R)-3-Hydroxybutanoyl-[acyl-carrier protein] <=> But-2-enoyl-[acyl-carrier protein] + H2O (R04428, EC 2.3.1.85). Catalysed by fatty acid synthase, animal type: FASN.
4. But-2-enoyl-[acyl-carrier protein] => Butyryl-[acp]. Butyryl-[acp] + NADP+ <=> But-2-enoyl-[acyl-carrier protein] + NADPH + H+ (R04430, EC 2.3.1.85, 1.3.1.-). Catalysed by fatty acid synthase, animal type: FASN; mitochondrial enoyl-[acyl-carrier protein] reductase / trans-2-enoyl-CoA reductase: MECR (102243661).
5. Butyryl-[acp] + Malonyl-[acyl-carrier protein] => 3-Oxohexanoyl-[acp]. Butyryl-[acp] + Malonyl-[acyl-carrier protein] <=> 3-Oxohexanoyl-[acp] + CO2 + Acyl-carrier protein (R04952, EC 2.3.1.179, 2.3.1.85). Catalysed by fatty acid synthase, animal type: FASN; 3-oxoacyl-[acyl-carrier-protein] synthase II: OXSM.
6. 3-Oxohexanoyl-[acp] => (3R)-3-Hydroxyhexanoyl-[acyl-carrier protein]. (3R)-3-Hydroxyhexanoyl-[acyl-carrier protein] + NADP+ <=> 3-Oxohexanoyl-[acp] + NADPH + H+ (R04953, EC 2.3.1.85, 1.1.1.-). Catalysed by fatty acid synthase, animal type: FASN; carbonyl reductase 4 / 3-oxoacyl-[acyl-carrier protein] reductase beta subunit: CBR4.
7. (3R)-3-Hydroxyhexanoyl-[acyl-carrier protein] => trans-Hex-2-enoyl-[acp]. (3R)-3-Hydroxyhexanoyl-[acyl-carrier protein] <=> trans-Hex-2-enoyl-[acp] + H2O (R04954, EC 2.3.1.85). Catalysed by fatty acid synthase, animal type: FASN.
8. trans-Hex-2-enoyl-[acp] => Hexanoyl-[acp]. Hexanoyl-[acp] + NADP+ <=> trans-Hex-2-enoyl-[acp] + NADPH + H+ (R04956, EC 2.3.1.85, 1.3.1.-). Catalysed by fatty acid synthase, animal type: FASN; mitochondrial enoyl-[acyl-carrier protein] reductase / trans-2-enoyl-CoA reductase: MECR.
9. Hexanoyl-[acp] + Malonyl-[acyl-carrier protein] => 3-Oxooctanoyl-[acp]. Hexanoyl-[acp] + Malonyl-[acyl-carrier protein] <=> 3-Oxooctanoyl-[acp] + CO2 + Acyl-carrier protein (R04957, EC 2.3.1.179, 2.3.1.85). Catalysed by fatty acid synthase, animal type: FASN; 3-oxoacyl-[acyl-carrier-protein] synthase II: OXSM.
10. 3-Oxooctanoyl-[acp] => (3R)-3-Hydroxyoctanoyl-[acyl-carrier protein]. (3R)-3-Hydroxyoctanoyl-[acyl-carrier protein] + NADP+ <=> 3-Oxooctanoyl-[acp] + NADPH + H+ (R04536, EC 2.3.1.85, 1.1.1.-). Catalysed by fatty acid synthase, animal type: FASN; carbonyl reductase 4 / 3-oxoacyl-[acyl-carrier protein] reductase beta subunit: CBR4.
11. (3R)-3-Hydroxyoctanoyl-[acyl-carrier protein] => trans-Oct-2-enoyl-[acp]. (3R)-3-Hydroxyoctanoyl-[acyl-carrier protein] <=> trans-Oct-2-enoyl-[acp] + H2O (R04537, EC 2.3.1.85). Catalysed by fatty acid synthase, animal type: FASN.
12. trans-Oct-2-enoyl-[acp] => Octanoyl-[acp]. Octanoyl-[acp] + NADP+ <=> trans-Oct-2-enoyl-[acp] + NADPH + H+ (R04959, EC 2.3.1.85, 1.3.1.-). Catalysed by fatty acid synthase, animal type: FASN; mitochondrial enoyl-[acyl-carrier protein] reductase / trans-2-enoyl-CoA reductase: MECR.
13. Octanoyl-[acp] + Malonyl-[acyl-carrier protein] => 3-Oxodecanoyl-[acp]. Octanoyl-[acp] + Malonyl-[acyl-carrier protein] <=> 3-Oxodecanoyl-[acp] + CO2 + Acyl-carrier protein (R04960, EC 2.3.1.179, 2.3.1.85). Catalysed by fatty acid synthase, animal type: FASN; 3-oxoacyl-[acyl-carrier-protein] synthase II: OXSM.
14. 3-Oxodecanoyl-[acp] => (3R)-3-Hydroxydecanoyl-[acyl-carrier protein]. (3R)-3-Hydroxydecanoyl-[acyl-carrier protein] + NADP+ <=> 3-Oxodecanoyl-[acp] + NADPH (R04534, EC 2.3.1.85, 1.1.1.-). Catalysed by fatty acid synthase, animal type: FASN; carbonyl reductase 4 / 3-oxoacyl-[acyl-carrier protein] reductase beta subunit: CBR4.
15. (3R)-3-Hydroxydecanoyl-[acyl-carrier protein] => trans-Dec-2-enoyl-[acp]. (3R)-3-Hydroxydecanoyl-[acyl-carrier protein] <=> trans-Dec-2-enoyl-[acp] + H2O (R04535, EC 2.3.1.85). Catalysed by fatty acid synthase, animal type: FASN.
16. trans-Dec-2-enoyl-[acp] => Decanoyl-[acp]. Decanoyl-[acp] + NADP+ <=> trans-Dec-2-enoyl-[acp] + NADPH + H+ (R04962, EC 2.3.1.85, 1.3.1.-). Catalysed by fatty acid synthase, animal type: FASN; mitochondrial enoyl-[acyl-carrier protein] reductase / trans-2-enoyl-CoA reductase: MECR.
17. Decanoyl-[acp] + Malonyl-[acyl-carrier protein] => 3-Oxododecanoyl-[acp]. Decanoyl-[acp] + Malonyl-[acyl-carrier protein] <=> 3-Oxododecanoyl-[acp] + CO2 + Acyl-carrier protein (R04963, EC 2.3.1.179, 2.3.1.85). Catalysed by fatty acid synthase, animal type: FASN; 3-oxoacyl-[acyl-carrier-protein] synthase II: OXSM.
18. 3-Oxododecanoyl-[acp] => (3R)-3-Hydroxydodecanoyl-[acyl-carrier protein]. (3R)-3-Hydroxydodecanoyl-[acyl-carrier protein] + NADP+ <=> 3-Oxododecanoyl-[acp] + NADPH + H+ (R04964, EC 2.3.1.85, 1.1.1.-). Catalysed by fatty acid synthase, animal type: FASN; carbonyl reductase 4 / 3-oxoacyl-[acyl-carrier protein] reductase beta subunit: CBR4.
19. (3R)-3-Hydroxydodecanoyl-[acyl-carrier protein] => trans-Dodec-2-enoyl-[acp]. (3R)-3-Hydroxydodecanoyl-[acyl-carrier protein] <=> trans-Dodec-2-enoyl-[acp] + H2O (R04965, EC 2.3.1.85). Catalysed by fatty acid synthase, animal type: FASN.
20. trans-Dodec-2-enoyl-[acp] => Dodecanoyl-[acyl-carrier protein]. Dodecanoyl-[acyl-carrier protein] + NADP+ <=> trans-Dodec-2-enoyl-[acp] + NADPH + H+ (R04725, EC 2.3.1.85, 1.3.1.-). Catalysed by fatty acid synthase, animal type: FASN; mitochondrial enoyl-[acyl-carrier protein] reductase / trans-2-enoyl-CoA reductase: MECR.
21. Dodecanoyl-[acyl-carrier protein] + Malonyl-[acyl-carrier protein] => 3-Oxotetradecanoyl-[acp]. Dodecanoyl-[acyl-carrier protein] + Malonyl-[acyl-carrier protein] <=> 3-Oxotetradecanoyl-[acp] + CO2 + Acyl-carrier protein (R04726, EC 2.3.1.179, 2.3.1.85). Catalysed by fatty acid synthase, animal type: FASN; 3-oxoacyl-[acyl-carrier-protein] synthase II: OXSM.
22. 3-Oxotetradecanoyl-[acp] => (3R)-3-Hydroxytetradecanoyl-[acyl-carrier protein]. (3R)-3-Hydroxytetradecanoyl-[acyl-carrier protein] + NADP+ <=> 3-Oxotetradecanoyl-[acp] + NADPH + H+ (R04566, EC 2.3.1.85, 1.1.1.-). Catalysed by fatty acid synthase, animal type: FASN; carbonyl reductase 4 / 3-oxoacyl-[acyl-carrier protein] reductase beta subunit: CBR4.
23. (3R)-3-Hydroxytetradecanoyl-[acyl-carrier protein] => trans-Tetradec-2-enoyl-[acp]. (3R)-3-Hydroxytetradecanoyl-[acyl-carrier protein] <=> trans-Tetradec-2-enoyl-[acp] + H2O (R04568, EC 2.3.1.85). Catalysed by fatty acid synthase, animal type: FASN.
24. trans-Tetradec-2-enoyl-[acp] => Tetradecanoyl-[acp]. Tetradecanoyl-[acp] + NADP+ <=> trans-Tetradec-2-enoyl-[acp] + NADPH + H+ (R04967, EC 2.3.1.85, 1.3.1.-). Catalysed by fatty acid synthase, animal type: FASN; mitochondrial enoyl-[acyl-carrier protein] reductase / trans-2-enoyl-CoA reductase: MECR.
25. Tetradecanoyl-[acp] + Malonyl-[acyl-carrier protein] => 3-Oxohexadecanoyl-[acp]. Tetradecanoyl-[acp] + Malonyl-[acyl-carrier protein] <=> 3-Oxohexadecanoyl-[acp] + CO2 + Acyl-carrier protein (R04968, EC 2.3.1.179, 2.3.1.85). Catalysed by fatty acid synthase, animal type: FASN; 3-oxoacyl-[acyl-carrier-protein] synthase II: OXSM.
26. 3-Oxohexadecanoyl-[acp] => (3R)-3-Hydroxypalmitoyl-[acyl-carrier protein]. (3R)-3-Hydroxypalmitoyl-[acyl-carrier protein] + NADP+ <=> 3-Oxohexadecanoyl-[acp] + NADPH + H+ (R04543, EC 2.3.1.85, 1.1.1.-). Catalysed by fatty acid synthase, animal type: FASN; carbonyl reductase 4 / 3-oxoacyl-[acyl-carrier protein] reductase beta subunit: CBR4.
27. (3R)-3-Hydroxypalmitoyl-[acyl-carrier protein] => trans-Hexadec-2-enoyl-[acp]. (3R)-3-Hydroxypalmitoyl-[acyl-carrier protein] <=> trans-Hexadec-2-enoyl-[acp] + H2O (R04544, EC 2.3.1.85). Catalysed by fatty acid synthase, animal type: FASN.
28. trans-Hexadec-2-enoyl-[acp] => Hexadecanoyl-[acp]. Hexadecanoyl-[acp] + NADP+ <=> trans-Hexadec-2-enoyl-[acp] + NADPH + H+ (R04970, EC 2.3.1.85, 1.3.1.-). Catalysed by fatty acid synthase, animal type: FASN; mitochondrial enoyl-[acyl-carrier protein] reductase / trans-2-enoyl-CoA reductase: MECR.

[beta-Oxidation (module M00087, complete in this genome)]
1. Palmitoyl-CoA => trans-Hexadec-2-enoyl-CoA. Palmitoyl-CoA + FAD <=> trans-Hexadec-2-enoyl-CoA + FADH2 (R01279, EC 1.3.3.6, 1.3.8.7, 1.3.8.8, 1.3.8.9). Catalysed by acyl-CoA oxidase: ACOX3 (102247645), ACOX1 (102259193); acyl-CoA dehydrogenase: ACADM (102264142); long-chain-acyl-CoA dehydrogenase: ACADL (102260528); very long chain acyl-CoA dehydrogenase: ACADVL (102257348).
2. trans-Hexadec-2-enoyl-CoA <=> (S)-3-Hydroxyhexadecanoyl-CoA. (S)-3-Hydroxyhexadecanoyl-CoA <=> trans-Hexadec-2-enoyl-CoA + H2O (R04738, EC 4.2.1.17). Catalysed by enoyl-CoA hydratase: ECHS1 (102259446); enoyl-CoA hydratase / 3-hydroxyacyl-CoA dehydrogenase / 3,2-trans-enoyl-CoA isomerase: EHHADH (102240784); enoyl-CoA hydratase / long-chain 3-hydroxyacyl-CoA dehydrogenase: HADHA (102263028).
3. (S)-3-Hydroxyhexadecanoyl-CoA <=> 3-Oxopalmitoyl-CoA. (S)-3-Hydroxyhexadecanoyl-CoA + NAD+ <=> 3-Oxopalmitoyl-CoA + NADH + H+ (R04737, EC 1.1.1.211, 1.1.1.35). Catalysed by 3-hydroxyacyl-CoA dehydrogenase: HADH (102256814); enoyl-CoA hydratase / 3-hydroxyacyl-CoA dehydrogenase / 3,2-trans-enoyl-CoA isomerase: EHHADH; enoyl-CoA hydratase / long-chain 3-hydroxyacyl-CoA dehydrogenase: HADHA.
4. 3-Oxopalmitoyl-CoA <=> Tetradecanoyl-CoA + Acetyl-CoA. Tetradecanoyl-CoA + Acetyl-CoA <=> CoA + 3-Oxopalmitoyl-CoA (R03991, EC 2.3.1.16). Catalysed by acetyl-CoA acyltransferase 2: ACAA2 (102258815); acetyl-CoA acyltransferase: HADHB (102263535); acetyl-CoA acyltransferase 1: ACAA1 (102247718).
5. Tetradecanoyl-CoA => trans-Tetradec-2-enoyl-CoA. Tetradecanoyl-CoA + FAD <=> trans-Tetradec-2-enoyl-CoA + FADH2 (R03990, EC 1.3.3.6, 1.3.8.7, 1.3.8.8, 1.3.8.9). Catalysed by acyl-CoA oxidase: ACOX3, ACOX1; acyl-CoA dehydrogenase: ACADM; long-chain-acyl-CoA dehydrogenase: ACADL; very long chain acyl-CoA dehydrogenase: ACADVL.
6. trans-Tetradec-2-enoyl-CoA <=> (S)-3-Hydroxytetradecanoyl-CoA. (S)-3-Hydroxytetradecanoyl-CoA <=> trans-Tetradec-2-enoyl-CoA + H2O (R04740, EC 4.2.1.17). Catalysed by enoyl-CoA hydratase: ECHS1; enoyl-CoA hydratase / 3-hydroxyacyl-CoA dehydrogenase / 3,2-trans-enoyl-CoA isomerase: EHHADH; enoyl-CoA hydratase / long-chain 3-hydroxyacyl-CoA dehydrogenase: HADHA.
7. (S)-3-Hydroxytetradecanoyl-CoA <=> 3-Oxotetradecanoyl-CoA. (S)-3-Hydroxytetradecanoyl-CoA + NAD+ <=> 3-Oxotetradecanoyl-CoA + NADH (R04739, EC 1.1.1.211, 1.1.1.35). Catalysed by 3-hydroxyacyl-CoA dehydrogenase: HADH; enoyl-CoA hydratase / 3-hydroxyacyl-CoA dehydrogenase / 3,2-trans-enoyl-CoA isomerase: EHHADH; enoyl-CoA hydratase / long-chain 3-hydroxyacyl-CoA dehydrogenase: HADHA.
8. 3-Oxotetradecanoyl-CoA <=> Lauroyl-CoA + Acetyl-CoA. Lauroyl-CoA + Acetyl-CoA <=> CoA + 3-Oxotetradecanoyl-CoA (R03858, EC 2.3.1.16). Catalysed by acetyl-CoA acyltransferase 2: ACAA2; acetyl-CoA acyltransferase: HADHB; acetyl-CoA acyltransferase 1: ACAA1.
9. Lauroyl-CoA => 2-trans-Dodecenoyl-CoA. Lauroyl-CoA + FAD <=> 2-trans-Dodecenoyl-CoA + FADH2 (R03857, EC 1.3.3.6, 1.3.8.7, 1.3.8.8). Catalysed by acyl-CoA oxidase: ACOX3, ACOX1; acyl-CoA dehydrogenase: ACADM; long-chain-acyl-CoA dehydrogenase: ACADL.
10. 2-trans-Dodecenoyl-CoA <=> (S)-3-Hydroxydodecanoyl-CoA. (S)-3-Hydroxydodecanoyl-CoA <=> 2-trans-Dodecenoyl-CoA + H2O (R04170, EC 4.2.1.17). Catalysed by enoyl-CoA hydratase: ECHS1; enoyl-CoA hydratase / 3-hydroxyacyl-CoA dehydrogenase / 3,2-trans-enoyl-CoA isomerase: EHHADH; enoyl-CoA hydratase / long-chain 3-hydroxyacyl-CoA dehydrogenase: HADHA.
11. (S)-3-Hydroxydodecanoyl-CoA <=> 3-Oxododecanoyl-CoA. (S)-3-Hydroxydodecanoyl-CoA + NAD+ <=> 3-Oxododecanoyl-CoA + NADH + H+ (R04741, EC 1.1.1.211, 1.1.1.35). Catalysed by 3-hydroxyacyl-CoA dehydrogenase: HADH; enoyl-CoA hydratase / 3-hydroxyacyl-CoA dehydrogenase / 3,2-trans-enoyl-CoA isomerase: EHHADH; enoyl-CoA hydratase / long-chain 3-hydroxyacyl-CoA dehydrogenase: HADHA.
12. 3-Oxododecanoyl-CoA <=> Decanoyl-CoA + Acetyl-CoA. Decanoyl-CoA + Acetyl-CoA <=> CoA + 3-Oxododecanoyl-CoA (R04742, EC 2.3.1.16). Catalysed by acetyl-CoA acyltransferase 2: ACAA2; acetyl-CoA acyltransferase: HADHB; acetyl-CoA acyltransferase 1: ACAA1.
13. Decanoyl-CoA => trans-Dec-2-enoyl-CoA. Decanoyl-CoA + FAD <=> trans-Dec-2-enoyl-CoA + FADH2 (R04754, EC 1.3.3.6, 1.3.8.7, 1.3.8.8). Catalysed by acyl-CoA oxidase: ACOX3, ACOX1; acyl-CoA dehydrogenase: ACADM; long-chain-acyl-CoA dehydrogenase: ACADL.
14. trans-Dec-2-enoyl-CoA <=> (S)-Hydroxydecanoyl-CoA. (S)-Hydroxydecanoyl-CoA <=> trans-Dec-2-enoyl-CoA + H2O (R04744, EC 4.2.1.17). Catalysed by enoyl-CoA hydratase: ECHS1; enoyl-CoA hydratase / 3-hydroxyacyl-CoA dehydrogenase / 3,2-trans-enoyl-CoA isomerase: EHHADH; enoyl-CoA hydratase / long-chain 3-hydroxyacyl-CoA dehydrogenase: HADHA.
15. (S)-Hydroxydecanoyl-CoA <=> 3-Oxodecanoyl-CoA. (S)-Hydroxydecanoyl-CoA + NAD+ <=> 3-Oxodecanoyl-CoA + NADH + H+ (R04743, EC 1.1.1.211, 1.1.1.35). Catalysed by 3-hydroxyacyl-CoA dehydrogenase: HADH; enoyl-CoA hydratase / 3-hydroxyacyl-CoA dehydrogenase / 3,2-trans-enoyl-CoA isomerase: EHHADH; enoyl-CoA hydratase / long-chain 3-hydroxyacyl-CoA dehydrogenase: HADHA.
16. 3-Oxodecanoyl-CoA <=> Octanoyl-CoA + Acetyl-CoA. Octanoyl-CoA + Acetyl-CoA <=> CoA + 3-Oxodecanoyl-CoA (R03778, EC 2.3.1.16). Catalysed by acetyl-CoA acyltransferase 2: ACAA2; acetyl-CoA acyltransferase: HADHB; acetyl-CoA acyltransferase 1: ACAA1.
17. Octanoyl-CoA => trans-Oct-2-enoyl-CoA. Octanoyl-CoA + FAD <=> trans-Oct-2-enoyl-CoA + FADH2 (R03777, EC 1.3.3.6, 1.3.8.7, 1.3.8.8). Catalysed by acyl-CoA oxidase: ACOX3, ACOX1; acyl-CoA dehydrogenase: ACADM; long-chain-acyl-CoA dehydrogenase: ACADL.
18. trans-Oct-2-enoyl-CoA <=> (S)-3-Hydroxyoctanoyl-CoA. (S)-3-Hydroxyoctanoyl-CoA <=> trans-Oct-2-enoyl-CoA + H2O (R04746, EC 4.2.1.17). Catalysed by enoyl-CoA hydratase: ECHS1; enoyl-CoA hydratase / 3-hydroxyacyl-CoA dehydrogenase / 3,2-trans-enoyl-CoA isomerase: EHHADH; enoyl-CoA hydratase / long-chain 3-hydroxyacyl-CoA dehydrogenase: HADHA.
19. (S)-3-Hydroxyoctanoyl-CoA <=> 3-Oxooctanoyl-CoA. (S)-3-Hydroxyoctanoyl-CoA + NAD+ <=> 3-Oxooctanoyl-CoA + NADH + H+ (R04745, EC 1.1.1.211, 1.1.1.35). Catalysed by 3-hydroxyacyl-CoA dehydrogenase: HADH; enoyl-CoA hydratase / 3-hydroxyacyl-CoA dehydrogenase / 3,2-trans-enoyl-CoA isomerase: EHHADH; enoyl-CoA hydratase / long-chain 3-hydroxyacyl-CoA dehydrogenase: HADHA.
20. 3-Oxooctanoyl-CoA <=> Hexanoyl-CoA + Acetyl-CoA. Hexanoyl-CoA + Acetyl-CoA <=> CoA + 3-Oxooctanoyl-CoA (R04747, EC 2.3.1.16). Catalysed by acetyl-CoA acyltransferase 2: ACAA2; acetyl-CoA acyltransferase: HADHB; acetyl-CoA acyltransferase 1: ACAA1.
21. Hexanoyl-CoA => trans-Hex-2-enoyl-CoA. Hexanoyl-CoA + FAD <=> trans-Hex-2-enoyl-CoA + FADH2 (R04751, EC 1.3.3.6, 1.3.8.1, 1.3.8.5, 1.3.8.7, 1.3.8.8). Catalysed by acyl-CoA oxidase: ACOX3, ACOX1; butyryl-CoA dehydrogenase: ACADS (102250514); acyl-CoA dehydrogenase: ACADM; long-chain-acyl-CoA dehydrogenase: ACADL; short-chain 2-methylacyl-CoA dehydrogenase: ACADSB (102253452).
22. trans-Hex-2-enoyl-CoA <=> (S)-Hydroxyhexanoyl-CoA. (S)-Hydroxyhexanoyl-CoA <=> trans-Hex-2-enoyl-CoA + H2O (R04749, EC 4.2.1.17). Catalysed by enoyl-CoA hydratase: ECHS1; enoyl-CoA hydratase / 3-hydroxyacyl-CoA dehydrogenase / 3,2-trans-enoyl-CoA isomerase: EHHADH; enoyl-CoA hydratase / long-chain 3-hydroxyacyl-CoA dehydrogenase: HADHA.
23. (S)-Hydroxyhexanoyl-CoA <=> 3-Oxohexanoyl-CoA. (S)-Hydroxyhexanoyl-CoA + NAD+ <=> 3-Oxohexanoyl-CoA + NADH + H+ (R04748, EC 1.1.1.211, 1.1.1.35). Catalysed by 3-hydroxyacyl-CoA dehydrogenase: HADH; enoyl-CoA hydratase / 3-hydroxyacyl-CoA dehydrogenase / 3,2-trans-enoyl-CoA isomerase: EHHADH; enoyl-CoA hydratase / long-chain 3-hydroxyacyl-CoA dehydrogenase: HADHA.
24. 3-Oxohexanoyl-CoA <=> Butanoyl-CoA + Acetyl-CoA. Acetyl-CoA + Butanoyl-CoA <=> CoA + 3-Oxohexanoyl-CoA (R01177, EC 2.3.1.16, 2.3.1.9). Catalysed by acetyl-CoA C-acetyltransferase: ACAT1 (102258418), ACAT2 (102261812); acetyl-CoA acyltransferase 2: ACAA2; acetyl-CoA acyltransferase: HADHB; acetyl-CoA acyltransferase 1: ACAA1.
